Probable phospholipid-transporting ATPase ID (gene ATP8B2, UniProt P98198, HMDBP07299, locus 1q21.3); also called ATPase class I type 8B member 2 (part 22 of 22)

Organism: Homo sapiens

Associated metabolites:
PA(i-16:0/20:5(5Z,8Z,11Z,14Z,16E)-OH(18)); PA(i-16:0/20:5(5Z,8Z,11Z,14Z,16E)-OH(18R)); PA(i-16:0/20:5(6E,8Z,11Z,14Z,17Z)-OH(5)); PA(i-16:0/20:5(7Z,9Z,11E,13E,17Z)-3OH(5,6,15)); PA(i-16:0/22:5(4Z,7Z,10Z,13Z,19Z)-O(16,17)); PA(i-16:0/22:6(4Z,7Z,10Z,12E,16Z,19Z)-OH(14)); PA(i-16:0/22:6(4Z,7Z,10Z,13E,15E,19Z)-OH(17)); PA(i-16:0/22:6(4Z,7Z,11E,13Z,15E,19Z)-2OH(10S,17)); PA(i-16:0/22:6(4Z,8Z,10Z,13Z,16Z,19Z)-OH(7)); PA(i-16:0/22:6(5Z,7Z,10Z,13Z,16Z,19Z)-OH(4)); PA(i-16:0/22:6(5Z,8E,10Z,13Z,15E,19Z)-2OH(7S, 17S)); PA(i-16:0/5-iso PGF2VI); PA(i-16:0/6 keto-PGF1alpha); PA(i-16:0/LTE4); PA(i-16:0/PGD1); PA(i-16:0/PGD2); PA(i-16:0/PGE1); PA(i-16:0/PGE2); PA(i-16:0/PGF1alpha); PA(i-16:0/PGF2alpha); PA(i-16:0/PGJ2); PA(i-16:0/TXB2); PA(i-17:0/18:1(12Z)-2OH(9,10)); PA(i-17:0/18:1(12Z)-O(9S,10R)); PA(i-17:0/18:1(9Z)-O(12,13)); PA(i-17:0/18:2(10E,12Z)+=O(9)); PA(i-17:0/18:2(9Z,11E)+=O(13)); PA(i-17:0/18:3(10,12,15)-OH(9)); PA(i-17:0/18:3(9,11,15)-OH(13)); PA(i-17:0/20:3(5Z,11Z,14Z)-O(8,9)); PA(i-17:0/20:3(5Z,8Z,11Z)-O(14R,15S)); PA(i-17:0/20:3(5Z,8Z,14Z)-O(11S,12R)); PA(i-17:0/20:3(6,8,11)-OH(5)); PA(i-17:0/20:3(8Z,11Z,14Z)-2OH(5,6)); PA(i-17:0/20:3(8Z,11Z,14Z)-O(5,6)); PA(i-17:0/20:4(5E,8Z,12Z,14Z)-OH(11R)); PA(i-17:0/20:4(5Z,7E,11Z,14Z)-OH(9)); PA(i-17:0/20:4(5Z,8Z,10E,14Z)-OH(12S)); PA(i-17:0/20:4(5Z,8Z,11Z,13E)+=O(15)); PA(i-17:0/20:4(5Z,8Z,11Z,13E)-OH(15S)); PA(i-17:0/20:4(5Z,8Z,11Z,14Z)-OH(16R)); PA(i-17:0/20:4(5Z,8Z,11Z,14Z)-OH(17)); PA(i-17:0/20:4(5Z,8Z,11Z,14Z)-OH(18R)); PA(i-17:0/20:4(5Z,8Z,11Z,14Z)-OH(19S)); PA(i-17:0/20:4(5Z,8Z,11Z,14Z)-OH(20)); PA(i-17:0/20:4(6E,8Z,11Z,13E)-2OH(5S,15S)); PA(i-17:0/20:4(6E,8Z,11Z,14Z)+=O(5)); PA(i-17:0/20:4(6E,8Z,11Z,14Z)-OH(5S)); PA(i-17:0/20:4(6Z,8E,10E,14Z)-2OH(5S,12R)); PA(i-17:0/20:4(7E,9E,11Z,13E)-3OH(5S,6R,15S)); PA(i-17:0/20:4(8Z,11Z,14Z,17Z)-2OH(5S,6R)); PA(i-17:0/20:5(5Z,8Z,10E,14Z,17Z)-OH(12)); PA(i-17:0/20:5(5Z,8Z,11Z,14Z,16E)-OH(18)); PA(i-17:0/20:5(5Z,8Z,11Z,14Z,16E)-OH(18R)); PA(i-17:0/20:5(6E,8Z,11Z,14Z,17Z)-OH(5)); PA(i-17:0/20:5(7Z,9Z,11E,13E,17Z)-3OH(5,6,15)); PA(i-17:0/22:5(4Z,7Z,10Z,13Z,19Z)-O(16,17)); PA(i-17:0/22:6(4Z,7Z,10Z,12E,16Z,19Z)-OH(14)); PA(i-17:0/22:6(4Z,7Z,10Z,13E,15E,19Z)-OH(17)); PA(i-17:0/22:6(4Z,7Z,11E,13Z,15E,19Z)-2OH(10S,17)); PA(i-17:0/22:6(5Z,7Z,10Z,13Z,16Z,19Z)-OH(4)); PA(i-17:0/22:6(5Z,8E,10Z,13Z,15E,19Z)-2OH(7S, 17S)); PA(i-17:0/5-iso PGF2VI); PA(i-17:0/6 keto-PGF1alpha); PA(i-17:0/LTE4); PA(i-17:0/PGD1); PA(i-17:0/PGD2); PA(i-17:0/PGE1); PA(i-17:0/PGE2); PA(i-17:0/PGF1alpha); PA(i-17:0/PGF2alpha); PA(i-17:0/PGJ2); PA(i-17:0/TXB2); PA(i-18:0/18:1(12Z)-2OH(9,10)); PA(i-18:0/18:1(12Z)-O(9S,10R)); PA(i-18:0/18:1(9Z)-O(12,13)); PA(i-18:0/18:2(10E,12Z)+=O(9)); PA(i-18:0/18:2(9Z,11E)+=O(13)); PA(i-18:0/18:3(10,12,15)-OH(9)); PA(i-18:0/18:3(9,11,15)-OH(13)); PA(i-18:0/20:3(5Z,11Z,14Z)-O(8,9)); PA(i-18:0/20:3(5Z,8Z,11Z)-O(14R,15S)); PA(i-18:0/20:3(5Z,8Z,14Z)-O(11S,12R)); PA(i-18:0/20:3(6,8,11)-OH(5)); PA(i-18:0/20:3(8Z,11Z,14Z)-2OH(5,6)); PA(i-18:0/20:3(8Z,11Z,14Z)-O(5,6)); PA(i-18:0/20:4(5E,8Z,12Z,14Z)-OH(11R)); PA(i-18:0/20:4(5Z,7E,11Z,14Z)-OH(9)); PA(i-18:0/20:4(5Z,8Z,10E,14Z)-OH(12S)); PA(i-18:0/20:4(5Z,8Z,11Z,13E)+=O(15)); PA(i-18:0/20:4(5Z,8Z,11Z,13E)-OH(15S)); PA(i-18:0/20:4(5Z,8Z,11Z,14Z)-OH(16R)); PA(i-18:0/20:4(5Z,8Z,11Z,14Z)-OH(17)); PA(i-18:0/20:4(5Z,8Z,11Z,14Z)-OH(18R)); PA(i-18:0/20:4(5Z,8Z,11Z,14Z)-OH(19S)); PA(i-18:0/20:4(5Z,8Z,11Z,14Z)-OH(20)); PA(i-18:0/20:4(6E,8Z,11Z,13E)-2OH(5S,15S)); PA(i-18:0/20:4(6E,8Z,11Z,14Z)+=O(5)); PA(i-18:0/20:4(6E,8Z,11Z,14Z)-OH(5S)); PA(i-18:0/20:4(6Z,8E,10E,14Z)-2OH(5S,12R)); PA(i-18:0/20:4(7E,9E,11Z,13E)-3OH(5S,6R,15S)); PA(i-18:0/20:4(8Z,11Z,14Z,17Z)-2OH(5S,6R)); PA(i-18:0/20:5(5Z,8Z,10E,14Z,17Z)-OH(12)); PA(i-18:0/20:5(5Z,8Z,11Z,14Z,16E)-OH(18)); PA(i-18:0/20:5(5Z,8Z,11Z,14Z,16E)-OH(18R)); PA(i-18:0/20:5(6E,8Z,11Z,14Z,17Z)-OH(5)); PA(i-18:0/20:5(7Z,9Z,11E,13E,17Z)-3OH(5,6,15)); PA(i-18:0/22:5(4Z,7Z,10Z,13Z,19Z)-O(16,17)); PA(i-18:0/22:6(4Z,7Z,10Z,12E,16Z,19Z)-OH(14)); PA(i-18:0/22:6(4Z,7Z,10Z,13E,15E,19Z)-OH(17)); PA(i-18:0/22:6(4Z,7Z,11E,13Z,15E,19Z)-2OH(10S,17)); PA(i-18:0/22:6(4Z,8Z,10Z,13Z,16Z,19Z)-OH(7)); PA(i-18:0/22:6(5Z,7Z,10Z,13Z,16Z,19Z)-OH(4)); PA(i-18:0/22:6(5Z,8E,10Z,13Z,15E,19Z)-2OH(7S, 17S)); PA(i-18:0/5-iso PGF2VI); PA(i-18:0/6 keto-PGF1alpha); PA(i-18:0/LTE4); PA(i-18:0/PGD1); PA(i-18:0/PGD2); PA(i-18:0/PGE1); PA(i-18:0/PGE2); PA(i-18:0/PGF1alpha); PA(i-18:0/PGF2alpha); PA(i-18:0/PGJ2); PA(i-18:0/TXB2); PA(i-19:0/18:1(12Z)-2OH(9,10)); PA(i-19:0/18:1(12Z)-O(9S,10R)); PA(i-19:0/18:1(9Z)-O(12,13)); PA(i-19:0/18:2(10E,12Z)+=O(9)); PA(i-19:0/18:2(9Z,11E)+=O(13)); PA(i-19:0/18:3(10,12,15)-OH(9)); PA(i-19:0/18:3(9,11,15)-OH(13)); PA(i-19:0/20:0); PA(i-19:0/20:3(5Z,11Z,14Z)-O(8,9)); PA(i-19:0/20:3(5Z,8Z,11Z)-O(14R,15S)); PA(i-19:0/20:3(5Z,8Z,14Z)-O(11S,12R)); PA(i-19:0/20:3(6,8,11)-OH(5)); PA(i-19:0/20:3(8Z,11Z,14Z)-2OH(5,6)); PA(i-19:0/20:3(8Z,11Z,14Z)-O(5,6)); PA(i-19:0/20:4(5E,8Z,12Z,14Z)-OH(11R)); PA(i-19:0/20:4(5Z,7E,11Z,14Z)-OH(9)); PA(i-19:0/20:4(5Z,8Z,10E,14Z)-OH(12S)); PA(i-19:0/20:4(5Z,8Z,11Z,13E)+=O(15)); PA(i-19:0/20:4(5Z,8Z,11Z,13E)-OH(15S)); PA(i-19:0/20:4(5Z,8Z,11Z,14Z)-OH(16R)); PA(i-19:0/20:4(5Z,8Z,11Z,14Z)-OH(17)); PA(i-19:0/20:4(5Z,8Z,11Z,14Z)-OH(18R)); PA(i-19:0/20:4(5Z,8Z,11Z,14Z)-OH(19S)); PA(i-19:0/20:4(5Z,8Z,11Z,14Z)-OH(20)); PA(i-19:0/20:4(6E,8Z,11Z,13E)-2OH(5S,15S)); PA(i-19:0/20:4(6E,8Z,11Z,14Z)+=O(5)); PA(i-19:0/20:4(6E,8Z,11Z,14Z)-OH(5S)); PA(i-19:0/20:4(6Z,8E,10E,14Z)-2OH(5S,12R)); PA(i-19:0/20:4(7E,9E,11Z,13E)-3OH(5S,6R,15S)); PA(i-19:0/20:4(8Z,11Z,14Z,17Z)-2OH(5S,6R)); PA(i-19:0/20:5(5Z,8Z,10E,14Z,17Z)-OH(12)); PA(i-19:0/20:5(5Z,8Z,11Z,14Z,16E)-OH(18)); PA(i-19:0/20:5(5Z,8Z,11Z,14Z,16E)-OH(18R)); PA(i-19:0/20:5(6E,8Z,11Z,14Z,17Z)-OH(5)); PA(i-19:0/20:5(7Z,9Z,11E,13E,17Z)-3OH(5,6,15)); PA(i-19:0/21:0); PA(i-19:0/22:0); PA(i-19:0/22:5(4Z,7Z,10Z,13Z,19Z)-O(16,17)); PA(i-19:0/22:6(4Z,7Z,10Z,12E,16Z,19Z)-OH(14)); PA(i-19:0/22:6(4Z,7Z,10Z,13E,15E,19Z)-OH(17)); PA(i-19:0/22:6(4Z,7Z,11E,13Z,15E,19Z)-2OH(10S,17)); PA(i-19:0/22:6(4Z,8Z,10Z,13Z,16Z,19Z)-OH(7)); PA(i-19:0/22:6(5Z,7Z,10Z,13Z,16Z,19Z)-OH(4)); PA(i-19:0/22:6(5Z,8E,10Z,13Z,15E,19Z)-2OH(7S, 17S)); PA(i-19:0/5-iso PGF2VI); PA(i-19:0/6 keto-PGF1alpha); PA(i-19:0/a-21:0); PA(i-19:0/a-25:0); PA(i-19:0/i-19:0); PA(i-19:0/i-20:0); PA(i-19:0/i-21:0); PA(i-19:0/i-22:0); PA(i-19:0/i-24:0); PA(i-19:0/LTE4); PA(i-19:0/PGD1); PA(i-19:0/PGD2); PA(i-19:0/PGE1); PA(i-19:0/PGE2); PA(i-19:0/PGF1alpha); PA(i-19:0/PGF2alpha); PA(i-19:0/PGJ2); PA(i-19:0/TXB2); PA(i-20:0/10:0); PA(i-20:0/12:0); PA(i-20:0/13:0); PA(i-20:0/14:0); PA(i-20:0/15:0); PA(i-20:0/16:0); PA(i-20:0/17:0); PA(i-20:0/18:0); PA(i-20:0/18:1(12Z)-2OH(9,10)); PA(i-20:0/18:1(12Z)-O(9S,10R)); PA(i-20:0/18:1(9Z)-O(12,13)); PA(i-20:0/18:2(10E,12Z)+=O(9)); PA(i-20:0/18:2(9Z,11E)+=O(13)); PA(i-20:0/18:3(10,12,15)-OH(9)); PA(i-20:0/18:3(9,11,15)-OH(13)); PA(i-20:0/19:0); PA(i-20:0/20:0); PA(i-20:0/20:3(5Z,11Z,14Z)-O(8,9)); PA(i-20:0/20:3(5Z,8Z,11Z)-O(14R,15S)); PA(i-20:0/20:3(5Z,8Z,14Z)-O(11S,12R)); PA(i-20:0/20:3(6,8,11)-OH(5)); PA(i-20:0/20:3(8Z,11Z,14Z)-2OH(5,6)); PA(i-20:0/20:3(8Z,11Z,14Z)-O(5,6)); PA(i-20:0/20:4(5E,8Z,12Z,14Z)-OH(11R)); PA(i-20:0/20:4(5Z,7E,11Z,14Z)-OH(9)); PA(i-20:0/20:4(5Z,8Z,10E,14Z)-OH(12S)); PA(i-20:0/20:4(5Z,8Z,11Z,13E)+=O(15)); PA(i-20:0/20:4(5Z,8Z,11Z,13E)-OH(15S)); PA(i-20:0/20:4(5Z,8Z,11Z,14Z)-OH(16R)); PA(i-20:0/20:4(5Z,8Z,11Z,14Z)-OH(17)); PA(i-20:0/20:4(5Z,8Z,11Z,14Z)-OH(18R)); PA(i-20:0/20:4(5Z,8Z,11Z,14Z)-OH(19S)); PA(i-20:0/20:4(5Z,8Z,11Z,14Z)-OH(20)); PA(i-20:0/20:4(6E,8Z,11Z,13E)-2OH(5S,15S)); PA(i-20:0/20:4(6E,8Z,11Z,14Z)+=O(5)); PA(i-20:0/20:4(6E,8Z,11Z,14Z)-OH(5S)); PA(i-20:0/20:4(6Z,8E,10E,14Z)-2OH(5S,12R)); PA(i-20:0/20:4(7E,9E,11Z,13E)-3OH(5S,6R,15S)); PA(i-20:0/20:4(8Z,11Z,14Z,17Z)-2OH(5S,6R)); PA(i-20:0/20:5(5Z,8Z,10E,14Z,17Z)-OH(12)); PA(i-20:0/20:5(5Z,8Z,11Z,14Z,16E)-OH(18)); PA(i-20:0/20:5(5Z,8Z,11Z,14Z,16E)-OH(18R)); PA(i-20:0/20:5(6E,8Z,11Z,14Z,17Z)-OH(5)); PA(i-20:0/20:5(7Z,9Z,11E,13E,17Z)-3OH(5,6,15)); PA(i-20:0/21:0); PA(i-20:0/22:0); PA(i-20:0/22:5(4Z,7Z,10Z,13Z,19Z)-O(16,17)); PA(i-20:0/22:6(4Z,7Z,10Z,12E,16Z,19Z)-OH(14)); PA(i-20:0/22:6(4Z,7Z,10Z,13E,15E,19Z)-OH(17)); PA(i-20:0/22:6(4Z,7Z,11E,13Z,15E,19Z)-2OH(10S,17)); PA(i-20:0/22:6(4Z,8Z,10Z,13Z,16Z,19Z)-OH(7)); PA(i-20:0/22:6(5Z,7Z,10Z,13Z,16Z,19Z)-OH(4)); PA(i-20:0/22:6(5Z,8E,10Z,13Z,15E,19Z)-2OH(7S, 17S)); PA(i-20:0/5-iso PGF2VI); PA(i-20:0/6 keto-PGF1alpha); PA(i-20:0/8:0); PA(i-20:0/a-13:0); PA(i-20:0/a-15:0); PA(i-20:0/a-17:0); PA(i-20:0/a-21:0); PA(i-20:0/a-25:0); PA(i-20:0/i-12:0); PA(i-20:0/i-13:0); PA(i-20:0/i-14:0); PA(i-20:0/i-15:0); PA(i-20:0/i-16:0); PA(i-20:0/i-17:0); PA(i-20:0/i-18:0); PA(i-20:0/i-19:0); PA(i-20:0/i-20:0); PA(i-20:0/i-21:0); PA(i-20:0/i-22:0); PA(i-20:0/i-24:0); PA(i-20:0/LTE4); PA(i-20:0/PGD1); PA(i-20:0/PGD2); PA(i-20:0/PGE1); PA(i-20:0/PGE2); PA(i-20:0/PGF1alpha); PA(i-20:0/PGF2alpha); PA(i-20:0/PGJ2); PA(i-20:0/TXB2); PA(i-21:0/10:0); PA(i-21:0/12:0); PA(i-21:0/13:0); PA(i-21:0/14:0); PA(i-21:0/15:0); PA(i-21:0/16:0); PA(i-21:0/17:0); PA(i-21:0/18:0); PA(i-21:0/18:1(12Z)-2OH(9,10)); PA(i-21:0/18:1(12Z)-O(9S,10R)); PA(i-21:0/18:1(9Z)-O(12,13)); PA(i-21:0/18:2(10E,12Z)+=O(9)); PA(i-21:0/18:2(9Z,11E)+=O(13)); PA(i-21:0/18:3(10,12,15)-OH(9)); PA(i-21:0/18:3(9,11,15)-OH(13)); PA(i-21:0/19:0); PA(i-21:0/20:0); PA(i-21:0/20:3(5Z,11Z,14Z)-O(8,9)); PA(i-21:0/20:3(5Z,8Z,11Z)-O(14R,15S)); PA(i-21:0/20:3(5Z,8Z,14Z)-O(11S,12R)); PA(i-21:0/20:3(6,8,11)-OH(5)); PA(i-21:0/20:3(8Z,11Z,14Z)-2OH(5,6)); PA(i-21:0/20:3(8Z,11Z,14Z)-O(5,6)); PA(i-21:0/20:4(5E,8Z,12Z,14Z)-OH(11R)); PA(i-21:0/20:4(5Z,7E,11Z,14Z)-OH(9)); PA(i-21:0/20:4(5Z,8Z,10E,14Z)-OH(12S)); PA(i-21:0/20:4(5Z,8Z,11Z,13E)+=O(15)); PA(i-21:0/20:4(5Z,8Z,11Z,13E)-OH(15S)); PA(i-21:0/20:4(5Z,8Z,11Z,14Z)-OH(16R)); PA(i-21:0/20:4(5Z,8Z,11Z,14Z)-OH(17)); PA(i-21:0/20:4(5Z,8Z,11Z,14Z)-OH(18R)); PA(i-21:0/20:4(5Z,8Z,11Z,14Z)-OH(19S)); PA(i-21:0/20:4(5Z,8Z,11Z,14Z)-OH(20)); PA(i-21:0/20:4(6E,8Z,11Z,13E)-2OH(5S,15S)); PA(i-21:0/20:4(6E,8Z,11Z,14Z)+=O(5)); PA(i-21:0/20:4(6E,8Z,11Z,14Z)-OH(5S)); PA(i-21:0/20:4(6Z,8E,10E,14Z)-2OH(5S,12R)); PA(i-21:0/20:4(7E,9E,11Z,13E)-3OH(5S,6R,15S)); PA(i-21:0/20:4(8Z,11Z,14Z,17Z)-2OH(5S,6R)); PA(i-21:0/20:5(5Z,8Z,10E,14Z,17Z)-OH(12)); PA(i-21:0/20:5(5Z,8Z,11Z,14Z,16E)-OH(18)); PA(i-21:0/20:5(5Z,8Z,11Z,14Z,16E)-OH(18R)); PA(i-21:0/20:5(6E,8Z,11Z,14Z,17Z)-OH(5)); PA(i-21:0/20:5(7Z,9Z,11E,13E,17Z)-3OH(5,6,15)); PA(i-21:0/21:0); PA(i-21:0/22:0); PA(i-21:0/22:5(4Z,7Z,10Z,13Z,19Z)-O(16,17)); PA(i-21:0/22:6(4Z,7Z,10Z,12E,16Z,19Z)-OH(14)); PA(i-21:0/22:6(4Z,7Z,10Z,13E,15E,19Z)-OH(17)); PA(i-21:0/22:6(4Z,7Z,11E,13Z,15E,19Z)-2OH(10S,17)); PA(i-21:0/22:6(4Z,8Z,10Z,13Z,16Z,19Z)-OH(7)); PA(i-21:0/22:6(5Z,7Z,10Z,13Z,16Z,19Z)-OH(4)); PA(i-21:0/22:6(5Z,8E,10Z,13Z,15E,19Z)-2OH(7S, 17S)); PA(i-21:0/5-iso PGF2VI); PA(i-21:0/6 keto-PGF1alpha)

Gene Ontology:
Component: membrane; cell part; membrane part; cell; intrinsic to membrane; integral to membrane
Function: hydrolase activity, acting on acid anhydrides, catalyzing transmembrane movement of substances; cation transporter activity; ion transporter activity; transmembrane transporter activity; substrate-specific transmembrane transporter activity; purine nucleotide binding; ion transmembrane transporter activity; lipid transporter activity; phospholipid transporter activity; phospholipid-translocating atpase activity; atpase activity, coupled to transmembrane movement of ions; atpase activity, coupled to transmembrane movement of ions, phosphorylative mechanism; cation binding; metal ion binding; binding; nucleotide binding; catalytic activity; hydrolase activity; ion binding; nucleoside binding; purine nucleoside binding; adenyl nucleotide binding; adenyl ribonucleotide binding; atp binding; magnesium ion binding; transporter activity; substrate-specific transporter activity; hydrolase activity, acting on acid anhydrides
Process: metabolic process; nitrogen compound metabolic process; cellular nitrogen compound metabolic process; nucleobase, nucleoside, nucleotide and nucleic acid metabolic process; nucleobase, nucleoside and nucleotide metabolic process; nucleoside phosphate metabolic process; nucleotide metabolic process; physiological process; lipid transport; purine nucleotide metabolic process; purine nucleotide biosynthetic process; purine nucleoside triphosphate biosynthetic process; purine ribonucleoside triphosphate biosynthetic process; establishment of localization; transport; cellular physiological process; ion transport; cation transport; atp biosynthetic process; phospholipid transport

References:
PMID 14702039, PMID 15489334, PMID 16710414, PMID 18691976, PMID 17974005, PMID 10574461, PMID 12477932, PMID 12880872